One subsystem of SRR9206014.asm1 (Gibbons-Lab/2021_microbiome_course_data), a genome-scale metabolic model of an organism or community that the file does not name: 4 reactions and 2 genes.
The model file names no subsystems; reactions are grouped by the subsystem or pathway that their identifiers have in BiGG, VMH, KEGG or MetaCyc, so a group may be only a fragment of its pathway.

1. GDP mannose 6 dehydrogenase
   GDP-D-mannose + H2O + 2 NAD+ -> GDP D mannuronate + 3 H+ + 2 NADH  (cytosol)
   Genes: k141_42_373

2. Prealginate biosynthesis from KT2440
   5 GDP D mannuronate [cytosol] + H2O [cytosol] -> 5 GDP [cytosol] + 5 H+ [periplasm] + Prealginate KT2440 beta 1 4 linked copolymers of beta D mannuronic acid 5 units [periplasm]

3. O Acetylation of Alginate  5 units   acetyl coa dependent
   5 Acetyl-CoA [cytosol] + Prealginate KT2440 beta 1 4 linked copolymers of beta D mannuronic acid 5 units [periplasm] -> Alginate 5 units of D mannuronate completelly acetylated [periplasm] + 5 CoA [cytosol]
   Genes: k141_11_8

4. Alginate secretion  AlgE dependent
   Alginate 5 units of D mannuronate completelly acetylated [periplasm] -> Alginate 5 units of D mannuronate completelly acetylated [extracellular space]

Subsystem: Alginate biosynthesis